SRR9275011.asm1 (Gibbons-Lab/2021_microbiome_course_data): Redox Metabolism
Organism: an organism or community that the file does not name
4 reactions and 5 genes.
The model file names no subsystems; reactions are grouped by the subsystem or pathway that their identifiers have in BiGG, VMH, KEGG or MetaCyc, so a group may be only a fragment of its pathway.

1. Aldehyde dehydrogenase  formaldehyde  NAD (ALDD1), EC 1.2.1.46
   Formaldehyde + H2O + NAD+ -> Formate + 2 H+ + NADH  (cytosol)
   Genes: k141_49_12 or k141_69_13 or k141_79_186
   Rhea 16425, 16426; KEGG R00604; MetaNetX MNXR95732

2. Formyl coa hydrolase (FCOAH2), EC 3.1.2.10
   Formyl-CoA(4-) + H2O -> CoA + Formate + H+  (cytosol)
   Genes: k141_69_125
   Rhea 19741, 19742; KEGG R00521; MetaNetX MNXR99473

3. CMCBTFL
   Carboxymycobactin T (R=8 carbon, final carbon is carboxyl group) [cytosol] + Iron (Fe3+) [extracellular space] -> Iron(III) chelated carboxymycobactin T (R=8 carbon, final carbon is carboxyl group) [cytosol]
   Genes: k141_46_31
   MetaNetX MNXR96798

4. CMCBTFU
   Iron(III) chelated carboxymycobactin T (R=8 carbon, final carbon is carboxyl group) -> Carboxymycobactin T (R=8 carbon, final carbon is carboxyl group) + Iron (Fe3+) + H+  (cytosol)
   Genes: k141_46_31
   MetaNetX MNXR96799

Genes: k141_49_12, k141_69_13, k141_79_186, k141_46_31, k141_69_125